# Pinene, camphor and geraniol degradation - Burkholderia mallei 2000031063
KEGG pathway bmai00907
Organism: Burkholderia mallei 2000031063 (Prokaryotes > Bacteria > Betaproteobacteria > Burkholderia)
Genes are placed on KEGG's reference pathway by orthology. The organism may not use every step.
Class: Metabolism > Metabolism of terpenoids and polyketides

## Reactions
* 7-Methyl-3-oxo-6-octenoyl-CoA => 5-Methylhex-4-enoyl-CoA. 7-Methyl-3-oxo-6-octenoyl-CoA + CoA <=> 5-Methylhex-4-enoyl-CoA + Acetyl-CoA (R08091, EC 2.3.1.16). Catalysed by acetyl-CoA acyltransferase: DM57_2235, DM57_271.
* (2E)-5-Methylhexa-2,4-dienoyl-CoA => 3-Hydroxy-5-methylhex-4-enoyl-CoA. (2E)-5-Methylhexa-2,4-dienoyl-CoA + H2O <=> 3-Hydroxy-5-methylhex-4-enoyl-CoA (R08093, EC 4.2.1.17). Catalysed by enoyl-CoA hydratase: DM57_12795.
* 5-Methyl-3-oxo-4-hexenoyl-CoA => 3-Methylcrotonyl-CoA. 5-Methyl-3-oxo-4-hexenoyl-CoA + CoA <=> 3-Methylcrotonyl-CoA + Acetyl-CoA (R08095, EC 2.3.1.16). Catalysed by acetyl-CoA acyltransferase: DM57_2235, DM57_271.
* cis-2-Methyl-5-isopropylhexa-2,5-dienoyl-CoA => 3-Hydroxy-2,6-dimethyl-5-methylene-heptanoyl-CoA. cis-2-Methyl-5-isopropylhexa-2,5-dienoyl-CoA + H2O <=> 3-Hydroxy-2,6-dimethyl-5-methylene-heptanoyl-CoA (R06411, EC 4.2.1.17). Catalysed by enoyl-CoA hydratase: DM57_12795.
* trans-2-Methyl-5-isopropylhexa-2,5-dienoyl-CoA => 3-Hydroxy-2,6-dimethyl-5-methylene-heptanoyl-CoA. trans-2-Methyl-5-isopropylhexa-2,5-dienoyl-CoA + H2O <=> 3-Hydroxy-2,6-dimethyl-5-methylene-heptanoyl-CoA (R06412, EC 4.2.1.17). Catalysed by enoyl-CoA hydratase: DM57_12795.
